One subsystem of AGORA2 Salmonella enterica subsp enterica serovar Agona str 12 A 06, a genome-scale metabolic model of Salmonella enterica subsp enterica serovar Agona str 12 A 06, version 2.01: 4 reactions and 9 genes.

1. geranyl-diphosphate diphosphate-lyase [(3R)-linalool-forming]
   Geranyl diphosphate + H2O ⇌ (3R)-Linalool + Diphosphate  (cytosol)
   Genes: SA12_RS15870 or WP_000424187.1

2. geranial:NAD+ oxidoreductase
   H2O + NAD+ + trans-Citral ⇌ Geranic acid + 2 H+ + NADH  (cytosol)
   Genes: WP_000799940.1 or WP_001289141.1 or SA12_RS08950

3. 3-hydroxy-5-methylhex-4-enoyl-CoA:NAD+ oxidoreductase
   3-Hydroxy-5-methylhex-4-enoyl-CoA + NAD+ ⇌ 5-Methyl-3-oxo-4-hexenoyl-CoA + H+ + NADH  (cytosol)
   Genes: SA12_RS00600 or SA12_RS19735

4. 3-hydroxy-3-(4-methylpent-3-en-1-yl)glutaryl-CoA acetate-lyase
   3-Hydroxy-3-(4-methylpent-3-en-1-yl)glutaryl-CoA ⇌ 7-Methyl-3-oxo-6-octenoyl-CoA + Acetate  (cytosol)
   Genes: WP_001029668.1 or SA12_RS13840

Genes: SA12_RS15870, WP_000424187.1, WP_000799940.1, WP_001289141.1, SA12_RS08950, SA12_RS00600, SA12_RS19735, WP_001029668.1, SA12_RS13840

Subsystem: Geraniol degradation